861.5 (emmamglass/Bacterial_Pathogens_GENRE_Database): Phenylalanine, tyrosine and tryptophan biosynthesis
Organism: Fusobacterium ulcerans
15 reactions and 21 genes.
The model file names no subsystems; reactions are grouped by the subsystem or pathway that their identifiers have in BiGG, VMH, KEGG or MetaCyc, so a group may be only a fragment of its pathway.
Gene identifiers with a prefix, such as ipo:Ilyop_1568, appear to be sequence matches in KEGG and can belong to other species.

1. L-Arogenate hydro-lyase (decarboxylating) (rxn19253_c), EC 4.2.1.51, 4.2.1.91
   Pretyrosine + H+ -> L-Phenylalanine + H2O + CO2  (cytosol)
   Genes: ipo:Ilyop_1568 or fva:FV113G1_16900 or ful:C4N20_04715 or ful:C4N20_13790

2. Shikimate 5-Dehydrogenase (rxn27110_c), EC 1.1.1.25, 1.1.1.282
   Shikimate + NADP <-> 3-Dehydroshikimate + NADPH + H+  (cytosol)
   Genes: ptp:RCA23_c30470 or ful:C4N20_13390 or cap:CLDAP_13020

3. 3-DEHYDROQUINATE-DEHYDRATASE-RXN (rxn30580_c), EC 4.2.1.10
   5-Dehydroquinate <-> H2O + 3-Dehydroshikimate  (cytosol)
   Genes: ful:C4N20_13395

4. Dahpsyn-Rxn.N (rxn38069_c), EC 2.5.1.54, 4.1.2.15
   Phosphoenolpyruvate + H2O + D-Erythrose4-phosphate -> Phosphate + DAHP  (cytosol)
   Genes: ful:C4N20_04700 or ful:C4N20_08100

5. 3-Dehydroquinate-Synthase-Rxn.D (rxn32559_c), EC 4.2.3.4
   DAHP -> 5-Dehydroquinate + Phosphate  (cytosol)
   Genes: ful:C4N20_04710

6. ATP:shikimate 3-phosphotransferase (rxn38710_c), EC 2.7.1.71
   ATP + Shikimate <-> ADP + H+ + 3-phosphoshikimate  (cytosol)
   Genes: ful:C4N20_14330

7. 3-Phosphoshikimate 1-Carboxyvinyltransferase (rxn33166_c), EC 2.5.1.19
   3-phosphoshikimate + Phosphoenolpyruvate -> Phosphate + 5-O--1-Carboxyvinyl-3-phosphoshikimate  (cytosol)
   Genes: ful:C4N20_04695

8. Chorismate Synthase (rxn32460_c), EC 4.2.3.5
   5-O--1-Carboxyvinyl-3-phosphoshikimate -> Chorismate + Phosphate  (cytosol)
   Genes: ful:C4N20_04705

9. Chorismate Mutase (rxn33299_c), EC 5.4.99.5
   Chorismate -> Prephenate  (cytosol)
   Genes: ful:C4N20_14095 or ful:C4N20_16340 or ful:C4N20_04715

10. Prephenate Dehydratase (rxn33346_c), EC 4.2.1.51, 4.2.1.91
   Prephenate + H+ -> Phenylpyruvate + H2O + CO2  (cytosol)
   Genes: ipo:Ilyop_1568 or fva:FV113G1_16900 or ful:C4N20_04715 or ful:C4N20_13790

11. L-arogenate:2-oxoglutarate aminotransferase (rxn37694_c), EC 2.6.1.57, 2.6.1.78
   Oxaloacetate + Pretyrosine <-> L-Aspartate + Prephenate  (cytosol)
   Genes: mdv:C5Q96_00430 or ful:C4N20_15410

12. Prephenate Dehydrogenase (rxn33078_c), EC 1.3.1.12
   NAD + Prephenate -> NADH + CO2 + p-hydroxyphenylpyruvate  (cytosol)
   Genes: ful:C4N20_04690

13. ANS (rxn38043_c), EC 4.1.3.27
   L-Glutamine + Chorismate -> Pyruvate + L-Glutamate + H+ + Anthranilate  (cytosol)
   Genes: bxe:Bxe_A0954

14. ANPRT (rxn38274_c), EC 2.4.2.18
   Anthranilate + PRPP -> N-5-phosphoribosyl-anthranilate + PPi + H+  (cytosol)
   Genes: daa:AKL17_1428

15. Chorismate Pyruvate-Lyase (Amino-Accepting; Anthranilate-Forming) (rxn32242_c), EC 4.1.3.27
   NH3 + Chorismate -> H2O + Pyruvate + H+ + Anthranilate  (cytosol)
   Genes: bxe:Bxe_A0954

Genes: ipo:Ilyop_1568, fva:FV113G1_16900, ful:C4N20_04715, ful:C4N20_13790, daa:AKL17_1428, ptp:RCA23_c30470, ful:C4N20_13390, cap:CLDAP_13020, ful:C4N20_04710, ful:C4N20_04700, ful:C4N20_08100, ful:C4N20_04705, ful:C4N20_14095, ful:C4N20_16340, ful:C4N20_04695, ful:C4N20_14330, mdv:C5Q96_00430, ful:C4N20_15410, bxe:Bxe_A0954, ful:C4N20_04690, ful:C4N20_13395